Starch and sucrose metabolism in an organism or community that the file does not name
Subsystem of S97_minglc_871_04-11-2021 (andreas-wagner-uzh/community-assembly-2022), a genome-scale metabolic model of an organism or community that the file does not name. It holds 5 reactions.
The model file names no subsystems; reactions are grouped by the subsystem or pathway that their identifiers have in BiGG, VMH, KEGG or MetaCyc, so a group may be only a fragment of its pathway.

1. 1,4-beta-D-Glucan glucohydrolase (R00306)
   H2O + CELB → 2 D-Glucose  (cytosol)

2. Cellobiose:orthophosphate alpha-D-glucosyltransferase (R00952)
   Phosphate + CELB ⇌ D-Glucose + Glucose-1-phosphate  (cytosol)

3. ADPglucose sugarphosphohydrolase (R00951)
   H2O + ADPglucose → AMP + Glucose-1-phosphate  (cytosol)

4. Maltose:orthophosphate 1-beta-D-glucosyltransferase (R01555)
   Phosphate + Maltose → D-Glucose + beta-D-Glucose 1-phosphate  (cytosol)

5. beta-D-Glucose 1-phosphate 1,6-phosphomutase (R02728)
   beta-D-Glucose 1-phosphate ⇌ beta-D-Glucose 6-phosphate  (cytosol)